Lipoic acid metabolism in Erwinia billingiae (strain Eb661)
Subsystem of Path2Models BMID000000141776, a genome-scale metabolic model of Erwinia billingiae (strain Eb661). It holds 4 reactions and 2 genes.
The model assigns no subsystems; reactions are grouped by the KEGG pathway of their KEGG reaction, so a group may be only a fragment of its pathway. Arrows are two-way because the pipeline did not curate directions.

- 2 5'-deoxyadenosine + 2 L-methionine zwitterion + a [lipoyl-carrier protein] N6-lipoyl-L-lysine <-> 2 S-adenosyl-L-methionine + Protein N6-(octanoyl)lysine + 2 a sulfur acceptor in the intracellular. protein N6-(octanoyl)lysine:sulfur sulfurtransferase (EC 2.8.1.8), encoded by lipA.
- apoprotein + octanoyl-[acyl-carrier protein] <-> Protein N6-(octanoyl)lysine + holo-[acyl-carrier protein] in the intracellular. octanoyl-[acp]:protein N6-octanoyltransferase (EC 2.3.1.181), encoded by lipB.
- holo-[acyl-carrier protein] + a [lipoyl-carrier protein] N6-lipoyl-L-lysine <-> Lipoyl-[acp] + apoprotein in the intracellular. lipoyl-[acp]:protein N6-lipoyltransferase (EC 2.3.1.181), encoded by lipB.
- 2 5'-deoxyadenosine + 2 L-methionine zwitterion + Lipoyl-[acp] <-> 2 S-adenosyl-L-methionine + 2 a sulfur acceptor + octanoyl-[acyl-carrier protein] in the intracellular. octanoyl-[acp]:sulfur sulfurtransferase (EC 2.8.1.8), encoded by lipA.